S1_minglc_871_04-11-2021 (andreas-wagner-uzh/community-assembly-2022): Alanine, aspartate and glutamate metabolism
Organism: an organism or community that the file does not name
7 reactions.
The model file names no subsystems; reactions are grouped by the subsystem or pathway that their identifiers have in BiGG, VMH, KEGG or MetaCyc, so a group may be only a fragment of its pathway.

- H2O + N-Acetyl-L-aspartate => Acetate + L-Aspartate in the cytosol. N-Acetyl-L-aspartate amidohydrolase, no gene assigned.
- L-Aspartate => CO2 + L-Alanine in the cytosol. L-Aspartate 4-carboxy-lyase, no gene assigned.
- L-Alanine + glx => Pyruvate + Glycine in the cytosol. L-Alanine:glyoxylate aminotransferase, no gene assigned.
- Pyruvate + L-Glutamine => L-Alanine + 2-Oxoglutaramate in the cytosol. L-Glutamine:pyruvate aminotransferase, no gene assigned.
- ATP + NH3 + L-Aspartate => PPi + AMP + L-Asparagine in the cytosol. L-Aspartate:ammonia ligase (AMP-forming), no gene assigned.
- H2O + L-Asparagine => NH3 + L-Aspartate in the cytosol. L-Asparagine amidohydrolase, no gene assigned.
- L-Aspartate => NH3 + fum in the cytosol. L-Aspartate ammonia-lyase, no gene assigned.